One subsystem of Path2Models BMID000000141342, a genome-scale metabolic model of Caulobacter crescentus (strain ATCC 19089 / CB15): 13 reactions and 18 genes.
The model assigns no subsystems; reactions are grouped by the KEGG pathway of their KEGG reaction, so a group may be only a fragment of its pathway. Arrows are two-way because the pipeline did not curate directions.

1. O3-acetyl-L-serine:hydrogen-sulfide 2-amino-2-carboxyethyltransferase, EC 2.5.1.47, 2.5.1.49, 2.5.1.65, 4.2.99.8
   acetate + L-cysteine zwitterion <-> O-acetyl-L-serine zwitterion + hydrogen sulfide  (intracellular)
   Genes: CC_1426 or CC_3625 or MetaCyc_CC1426_MONOMER or MetaCyc_CC3625_MONOMER

2. acetyl-CoA:L-serine O-acetyltransferase, EC 2.3.1.30
   CoA + O-acetyl-L-serine zwitterion <-> acetyl-CoA(4-) + L-serine  (intracellular)
   Genes: CC_2651 or MetaCyc_CC2651_MONOMER

3. O4-succinyl-L-homoserine:hydrogen sulfide S-(3-amino-3-carboxypropyl)transferase, EC 2.5.1.-, 2.5.1.48, 4.2.99.9
   O-succinyl-L-homoserinate(1-) + hydrogen sulfide <-> homocysteine zwitterion + succinate(2-)  (intracellular)
   Genes: CC_2238

4. hydrogen-sulfide:NADP+ oxidoreductase, EC 1.8.1.2, 1.8.2.2
   3 H2O + 3 NADP(+) + hydrogen sulfide <-> 3 H(+) + 3 NADPH + HSO(3)(-)  (intracellular)
   Genes: CC_1119 or CC_3063 or MetaCyc_CC1119_MONOMER or MetaCyc_CC3063_MONOMER

5. adenosine 3',5'-bisphosphate,sulfite:oxidized-thioredoxin oxidoreductase (3'-phosphoadenosine-5'-phosphosulfate -forming), EC 1.8.4.8
   H(+) + thioredoxin disulfide + adenosine 3',5'-bisphosphate + HSO(3)(-) <-> thioredoxin + 3'-phosphoadenosine-5'-phosphosulfate  (intracellular)
   Genes: CC_1121 or MetaCyc_CC1121_MONOMER

6. ATP:adenylylsulfate 3'-phosphotransferase, EC 2.7.1.25
   H(+) + 3'-phosphoadenosine-5'-phosphosulfate + ADP <-> adenosine 5'-phosphosulfate + ATP  (intracellular)
   Genes: CC_1482 or CC_3469 or MetaCyc_CC1482_MONOMER

7. ATP:sulfate adenylyltransferase, EC 2.7.7.4
   H(+) + ATP + sulfate <-> diphosphate(3-) + adenosine 5'-phosphosulfate  (intracellular)
   Genes: CC_1482 or CC_1483 or MetaCyc_CC1482_MONOMER or MetaCyc_CC1483_MONOMER

8. 3'-Phospho-5'-adenylyl sulfate 3'-phosphohydrolase, EC 3.1.3.7
   H2O + 3'-phosphoadenosine-5'-phosphosulfate <-> adenosine 5'-phosphosulfate + phosphate  (intracellular)
   Genes: CC_3469 or CC_1482

9. ADP:sulfate adenylyltransferase, EC 2.7.7.5
   H(+) + sulfate + ADP <-> adenosine 5'-phosphosulfate + phosphate  (intracellular)
   Genes: CC_1482 or CC_1483

10. Adenylylsulfate sulfohydrolase, EC 3.6.2.1
   H2O + adenosine 5'-phosphosulfate <-> 2 H(+) + AMP + sulfate  (intracellular)
   Genes: CC_1482 or CC_1483

11. Sulfite:oxygen oxidoreductase, EC 1.8.3.1
   H2O + dioxygen + HSO(3)(-) <-> H(+) + hydrogen peroxide + sulfate  (intracellular)

12. Hydrogen-sulfide:ferredoxin oxidoreductase, EC 1.8.7.1
   8 H(+) + 3 reduced ferredoxin + HSO(3)(-) <-> 3 oxidized ferredoxin + 3 H2O + hydrogen sulfide  (intracellular)
   Genes: CC_1119 or CC_3063

13. hydrogen-sulfide:acceptor oxidoreductase, EC 1.8.99.1
   3 H2O + hydrogen sulfide + an oxidized electron acceptor <-> 6 H(+) + AH2 + HSO(3)(-)  (intracellular)
   Genes: CC_1119 or CC_3063

Genes: CC_1482, CC_1483, MetaCyc_CC1482_MONOMER, MetaCyc_CC1483_MONOMER, CC_3469, CC_2238, CC_1426, CC_3625, MetaCyc_CC1426_MONOMER, MetaCyc_CC3625_MONOMER, CC_2651, MetaCyc_CC2651_MONOMER, CC_1121, MetaCyc_CC1121_MONOMER, CC_1119, CC_3063, MetaCyc_CC1119_MONOMER, MetaCyc_CC3063_MONOMER

Subsystem: Sulfur metabolism